halo_keggmodel_1 (Halo-GEM): Biotin metabolism
Organism: an organism that the file does not name
17 reactions and 26 genes.

- ATP + CoA + Pimelate ⇌ Diphosphate + AMP + 6-Carboxyhexanoyl-CoA in the system. 6-Carboxyhyxanoate:CoA ligase (AMP-forming) (EC 6.2.1.14), encoded by g2566. Included by getKEGGModelFromOrganism (using HMMs)
- L-Alanine + 6-Carboxyhexanoyl-CoA ⇌ CoA + CO2 + 8-Amino-7-oxononanoate in the system. 6-Carboxyhexanoyl-CoA:L-alanine C-carboxyhexanoyltransferase (decarboxylating) (EC 2.3.1.47), encoded by g2566 or g0533. Included by getKEGGModelFromOrganism (using HMMs)
- S-Adenosyl-L-methionine + 8-Amino-7-oxononanoate ⇌ 7,8-Diaminononanoate + S-Adenosyl-4-methylthio-2-oxobutanoate in the system. S-Adenosyl-L-methionine:8-amino-7-oxononanoate aminotransferase (EC 2.6.1.62), encoded by g2840 or g2210 or g2562. Included by getKEGGModelFromOrganism (using HMMs)
- ATP + CO2 + 7,8-Diaminononanoate ⇌ ADP + Orthophosphate + Dethiobiotin in the system. 7,8-Diaminononanoate:carbon-dioxide cyclo-ligase (EC 6.3.3.3), encoded by g2563. Included by getKEGGModelFromOrganism (using HMMs)
- 2 S-Adenosyl-L-methionine + 2 H+ + Dethiobiotin + 2 e- + Sulfur donor ⇌ 2 L-Methionine + Biotin + 2 5'-Deoxyadenosine in the system. dethiobiotin:sulfur sulfurtransferase (EC 2.8.1.6), encoded by g2567. Included by getKEGGModelFromOrganism (using HMMs)
- ATP + Biotin ⇌ Diphosphate + Biotinyl-5'-AMP in the system. biotin:CoA ligase (AMP-forming); (EC 6.2.1.11, 6.3.4.9, 6.3.4.10, 6.3.4.11), encoded by g2102. Included by getKEGGModelFromOrganism (using HMMs)
- L-Alanine + Pimeloyl-[acyl-carrier protein] ⇌ CO2 + Acyl-carrier protein + 8-Amino-7-oxononanoate in the system. pimeloyl-[acyl-carrier protein]:L-alanine C-pimeloyltransferase (decarboxylating) (EC 2.3.1.47), encoded by g2566 or g0533. Included by getKEGGModelFromOrganism (using HMMs)
- Malonyl-[acyl-carrier protein] + Malonyl-[acp] methyl ester ⇌ CO2 + Acyl-carrier protein + 3-Ketoglutaryl-[acp] methyl ester in the system. malonyl-[acyl-carrier protein]-methyl-ester:malonyl-[acyl-carrier protein] C-acyltransferase (EC 2.3.1.41, 2.3.1.179), encoded by g0319 or g2077. Included by getKEGGModelFromOrganism (using HMMs)
- Malonyl-[acyl-carrier protein] + Glutaryl-[acp] methyl ester ⇌ CO2 + Acyl-carrier protein + 3-Ketopimeloyl-[acp] methyl ester in the system. glutaryl-[acp]-methyl-ester:malonyl-[acyl-carrier protein] C-acyltransferase (decarboxylating) (EC 2.3.1.41, 2.3.1.179), encoded by g0319 or g2077. Included by getKEGGModelFromOrganism (using HMMs)
- NADPH + H+ + 3-Ketopimeloyl-[acp] methyl ester ⇌ NADP+ + 3-Hydroxypimeloyl-[acp] methyl ester in the system. 3-hydroxypimeloyl-[acp]-methyl-ester:NADP+ oxidoreductase (EC 1.1.1.100), encoded by g2857 or g3283 or g3921 or g0321 or g2736 or g0091 or g3886 or g2084 or g2512 or g0530 or g1723. Included by getKEGGModelFromOrganism (using HMMs)
- 3-Hydroxypimeloyl-[acp] methyl ester ⇌ H2O + Enoylpimeloyl-[acp] methyl ester in the system. 3-hydroxypimeloyl-[acp]-methyl-ester hydro-lyase (EC 4.2.1.59), encoded by g2471. Included by getKEGGModelFromOrganism (using HMMs)
- NADPH + H+ + Enoylpimeloyl-[acp] methyl ester ⇌ NADP+ + Pimeloyl-[acyl-carrier protein] methyl ester in the system. pimelyl-[acyl-carrier protein]-methyl-ester:NADP+ oxidoreductase (EC 1.3.1.10), encoded by g0106. Included by getKEGGModelFromOrganism (using HMMs)
- H2O + Pimeloyl-[acyl-carrier protein] methyl ester ⇌ Methanol + Pimeloyl-[acyl-carrier protein] in the system. pimeloyl-[acyl-carrier protein]-methyl-ester hydrolase (EC 3.1.1.85), encoded by g2565. Included by getKEGGModelFromOrganism (using HMMs)
- NADPH + H+ + 3-Ketoglutaryl-[acp] methyl ester ⇌ NADP+ + 3-Hydroxyglutaryl-[acp] methyl ester in the system. 3-hydroxyglutaryl-[acp]-methyl-ester:NADP+ oxidoreductase (EC 1.1.1.100), encoded by g2857 or g3283 or g3921 or g0321 or g2736 or g0091 or g3886 or g2084 or g2512 or g0530 or g1723. Included by getKEGGModelFromOrganism (using HMMs)
- 3-Hydroxyglutaryl-[acp] methyl ester ⇌ H2O + Enoylglutaryl-[acp] methyl ester in the system. 3-hydroxyglutaryl-[acp]-methyl-ester hydro-lyase (EC 4.2.1.59), encoded by g2471. Included by getKEGGModelFromOrganism (using HMMs)
- NADPH + H+ + Enoylglutaryl-[acp] methyl ester ⇌ NADP+ + Glutaryl-[acp] methyl ester in the system. glutaryl-[acp]-methyl-ester:NADP+ oxidoreductase (EC 1.3.1.10), encoded by g0106. Included by getKEGGModelFromOrganism (using HMMs)
- S-Adenosyl-L-methionine + Malonyl-[acyl-carrier protein] ⇌ S-Adenosyl-L-homocysteine + Malonyl-[acp] methyl ester in the system. S-adenosyl-L-methionine:malonyl-[acyl-carrier protein] O-methyltransferase (EC 2.1.1.197), encoded by g2564 or g0802. Included by getKEGGModelFromOrganism (using HMMs)

Genes: g2102, g2567, g2563, g2566, g0533, g2840, g2210, g2562, g2564, g0802, g2565, g0319, g2077, g2857, g3283, g3921, g0321, g2736, g0091, g3886, g2084, g2512, g0530, g1723, g2471, g0106